195.3313 (emmamglass/PATHGENN): Phenylalanine, tyrosine and tryptophan biosynthesis
Organism: Campylobacter coli
18 reactions and 20 genes.
The model file names no subsystems; reactions are grouped by the subsystem or pathway that their identifiers have in BiGG, VMH, KEGG or MetaCyc, so a group may be only a fragment of its pathway.
Gene identifiers with a prefix, such as ccc:G157_07070, appear to be sequence matches in KEGG and can belong to other species.

1. L-Arogenate hydro-lyase (decarboxylating) (rxn19253_c), EC 4.2.1.51, 4.2.1.91
   Pretyrosine + H+ → L-Phenylalanine + H2O + CO2  (cytosol)
   Genes: ccc:G157_07070 or peg:E5R92_00700 or mgry:MSR1_10190 or ror:RORB6_24320 or pub:SAR11_1068

2. Dahpsyn-Rxn.N (rxn38069_c), EC 2.5.1.54, 4.1.2.15
   D-Erythrose4-phosphate + H2O + Phosphoenolpyruvate → DAHP + Phosphate  (cytosol)
   Genes: ccq:N149_0670

3. 3-Dehydroquinate-Synthase-Rxn.D (rxn32559_c), EC 4.2.3.4
   DAHP → Phosphate + 5-Dehydroquinate  (cytosol)
   Genes: ccc:G157_03950

4. 3-DEHYDROQUINATE-DEHYDRATASE-RXN (rxn30580_c), EC 4.2.1.10
   5-Dehydroquinate ⇌ 3-Dehydroshikimate + H2O  (cytosol)
   Genes: ccq:N149_0064

5. Shikimate 5-Dehydrogenase (rxn27110_c), EC 1.1.1.25, 1.1.1.282
   Shikimate + NADP ⇌ NADPH + H+ + 3-Dehydroshikimate  (cytosol)
   Genes: ccq:N149_0402

6. ATP:shikimate 3-phosphotransferase (rxn38710_c), EC 2.7.1.71
   ATP + Shikimate ⇌ ADP + H+ + 3-phosphoshikimate  (cytosol)
   Genes: ccf:YSQ_07950

7. 3-Phosphoshikimate 1-Carboxyvinyltransferase (rxn33166_c), EC 2.5.1.19
   Phosphoenolpyruvate + 3-phosphoshikimate → Phosphate + 5-O--1-Carboxyvinyl-3-phosphoshikimate  (cytosol)
   Genes: ccq:N149_0870

8. Chorismate Synthase (rxn32460_c), EC 4.2.3.5
   5-O--1-Carboxyvinyl-3-phosphoshikimate → Chorismate + Phosphate  (cytosol)
   Genes: ccq:N149_0119

9. ANS (rxn38043_c), EC 4.1.3.27
   L-Glutamine + Chorismate → Anthranilate + Pyruvate + L-Glutamate + H+  (cytosol)
   Genes: ccc:G157_06910 or ccc:G157_06905

10. ANPRT (rxn38274_c), EC 2.4.2.18
   Anthranilate + PRPP → N-5-phosphoribosyl-anthranilate + PPi + H+  (cytosol)
   Genes: daa:AKL17_1428 or ccc:G157_06905

11. Pra Isomerase (rxn28082_c), EC 5.3.1.24
   N-5-phosphoribosyl-anthranilate ⇌ 1-(2-carboxyphenylamino)-1-deoxyribulose 5-phosphate  (cytosol)
   Genes: ccc:G157_06900

12. 1-(2-Carboxyphenylamino)-1-deoxy-D-ribulose-5-phosphate (rxn33706_c), EC 4.1.1.48
   1-(2-carboxyphenylamino)-1-deoxyribulose 5-phosphate + H+ → Indoleglycerol phosphate + H2O + CO2  (cytosol)
   Genes: ccc:G157_06160

13. (1S,2R)-1-C-(Indol-3-Yl)Glycerol 3-Phosphate D-Glyceraldehyde-3-Phosphate-Lyase (rxn33281_c), EC 4.1.2.8, 4.2.1.20
   Indoleglycerol phosphate ⇌ indol + Glyceraldehyde3-phosphate  (cytosol)
   Genes: ccq:N149_0346 or ccc:G157_06890

14. L-Serine hydro-lyase (adding indoleglycerol-phosphate) (rxn30979_c), EC 4.2.1.122, 4.2.1.20
   L-Serine + indol → L-Tryptophan + H2O  (cytosol)
   Genes: ccq:N149_0346 or ccc:G157_06890

15. Chorismate Pyruvate-Lyase (Amino-Accepting; Anthranilate-Forming) (rxn32242_c), EC 4.1.3.27
   NH3 + Chorismate → H2O + Pyruvate + H+ + Anthranilate  (cytosol)
   Genes: ccc:G157_06910 or ccc:G157_06905

16. Chorismate Mutase (rxn33299_c), EC 5.4.99.5
   Chorismate → Prephenate  (cytosol)
   Genes: ccc:G157_07070

17. Prephenate Dehydrogenase (rxn33078_c), EC 1.3.1.12
   Prephenate + NAD → p-hydroxyphenylpyruvate + NADH + CO2  (cytosol)
   Genes: ccc:G157_08035

18. Prephenate Dehydratase (rxn33346_c), EC 4.2.1.51, 4.2.1.91
   H+ + Prephenate → Phenylpyruvate + H2O + CO2  (cytosol)
   Genes: ccc:G157_07070 or peg:E5R92_00700 or mgry:MSR1_10190 or ror:RORB6_24320 or pub:SAR11_1068

Genes: ccq:N149_0119, ccc:G157_08035, ccc:G157_06910, ccc:G157_06905, ccq:N149_0870, daa:AKL17_1428, ccc:G157_07070, peg:E5R92_00700, mgry:MSR1_10190, ror:RORB6_24320, pub:SAR11_1068, ccq:N149_0064, ccc:G157_06160, ccc:G157_06900, ccq:N149_0670, ccq:N149_0402, ccf:YSQ_07950, ccc:G157_03950, ccq:N149_0346, ccc:G157_06890